putrescine degradation IV in an organism or community that the file does not name
Subsystem of Rectum.out.p_ctg.gfa.seq.fa.len.circular.fa.121 (ParkinsonLab/ChickenGIT_modeling), a genome-scale metabolic model of an organism or community that the file does not name. It holds 3 reactions and 2 genes.

1. 3-aminopropanal:NAD+ oxidoreductase, EC 1.2.1.5
   2 H+ + NADH + beta-Alanine <=> H2O + NAD + 3-Aminopropanal  (cytosol)
   Genes: Rectum_out_p_ctg_gfa_seq_fa_len_circular_601505_600060
   KEGG R00904; MetaNetX MNXR95748

2. 4-aminobutanal:NAD+ 1-oxidoreductase, EC 1.2.1.3, 1.1.1.70
   H2O + NAD + 4-Aminobutanal => 2 H+ + NADH + GABA  (cytosol)
   Genes: Rectum_out_p_ctg_gfa_seq_fa_len_circular_601505_600060
   KEGG R02549; MetaNetX MNXR95191

3. 1-pyrroline dehydrogenase, EC 1.2.1.19, 1.5.1.35
   2 H2O + NAD + 1-Pyrroline => 2 H+ + NADH + GABA  (cytosol)
   Genes: Rectum_out_p_ctg_gfa_seq_fa_len_circular_601475_600048
   MetaNetX MNXR114986

Genes: Rectum_out_p_ctg_gfa_seq_fa_len_circular_601505_600060, Rectum_out_p_ctg_gfa_seq_fa_len_circular_601475_600048